SRR9222496.asm1 (Gibbons-Lab/2021_microbiome_course_data): Iron uptake and metabolism
Organism: an organism or community that the file does not name
8 reactions and 3 genes.
The model file names no subsystems; reactions are grouped by the subsystem or pathway that their identifiers have in BiGG, VMH, KEGG or MetaCyc, so a group may be only a fragment of its pathway.

- Carboxymycobactin T (R=8 carbon, final carbon is carboxyl group) [cytosol] + H+ [periplasm] -> Carboxymycobactin T (R=8 carbon, final carbon is carboxyl group) [periplasm] + H+ [cytosol]. Carboxymycobactin secretion  to periplasm, no gene assigned.
- Carboxymycobactin T (R=8 carbon, final carbon is carboxyl group) [periplasm] + H+ [periplasm] -> Carboxymycobactin T (R=8 carbon, final carbon is carboxyl group) [extracellular space] + H+ [cytosol]. Carboxymycobactin secretion  to extracellular, no gene assigned.
- ATP [cytosol] + Fe(III)dicitrate [periplasm] + H2O [cytosol] -> ADP [cytosol] + Fe(III)dicitrate [cytosol] + H+ [cytosol] + Phosphate [cytosol]. Iron transport from ferric dicitrate via ABC system  periplasm, encoded by k141_115_68 and k141_129_46.
- 2 Citrate + Iron (Fe3+) <-> Fe(III)dicitrate in the cytosol. Ferric dicitrate chelation, spontaneous (no gene).
- Ferrypyoverdine P putida KT2440 specific [extracellular space] + H+ [periplasm] -> Ferrypyoverdine P putida KT2440 specific [periplasm] + H+ [cytosol]. Ferrypioverdine  Pputida specific  Ton dependent transport, no gene assigned.
- 2 Ferrypyoverdine P putida KT2440 specific + Reduced pyrroloquinoline-quinone <-> 2 Fe2+ + 2 H+ + Pyrroloquinoline-quinone + 2 Pyoverdine P putida specific in the periplasm. Ferrypyoverdine  dissociation reduction  Pputida specific, no gene assigned.
- ATP [cytosol] + H2O [cytosol] + Pyoverdine P putida specific [periplasm] -> ADP [cytosol] + H+ [cytosol] + Phosphate [cytosol] + Pyoverdine P putida specific [extracellular space]. Pyoverdine export system, encoded by k141_90_16.
- Iron (Fe3+) + Pyoverdine P putida specific <-> Ferrypyoverdine P putida KT2440 specific in the extracellular space. Ferripyoverdine complex formation  P putida KT2440 specific, spontaneous (no gene).